A KEGG organism pathway
Organism: Thermosynechococcus sp. NK55 (Prokaryotes > Bacteria > Cyanobacteriota > Thermosynechococcus)
Projected from a reference pathway through KEGG orthologs, so not all of it need apply to this organism.

Reaction sequence 1:
1. IMP => Xanthosine 5'-phosphate. IMP + NAD+ + H2O <=> Xanthosine 5'-phosphate + NADH + H+ (R01130, EC 1.1.1.205). Catalysed by IMP dehydrogenase: guaB (NK55_07590).
2. Xanthosine 5'-phosphate => GMP. ATP + Xanthosine 5'-phosphate + Ammonia <=> AMP + Diphosphate + GMP (R01230, EC 6.3.5.2). Catalysed by GMP synthase (glutamine-hydrolysing): guaA (NK55_02080). Alternatively: ATP + Xanthosine 5'-phosphate + L-Glutamine + H2O <=> AMP + Diphosphate + GMP + L-Glutamate (R01231, EC 6.3.5.2). Catalysed by GMP synthase (glutamine-hydrolysing): guaA.
3. GMP <=> GDP. ATP + GMP <=> ADP + GDP (R00332, EC 2.7.4.8). Catalysed by guanylate kinase: gmk (NK55_09485).
4. GDP <=> GTP. ATP + GDP <=> ADP + GTP (R00330, EC 2.7.4.6). Catalysed by nucleoside-diphosphate kinase: ndk (NK55_00705).

Reaction sequence 2:
1. UMP <=> UDP. ATP + UMP <=> ADP + UDP (R00158, EC 2.7.4.22). Catalysed by uridylate kinase: pyrH (NK55_09055).
2. UDP <=> UTP. ATP + UDP <=> ADP + UTP (R00156, EC 2.7.4.6). Catalysed by nucleoside-diphosphate kinase: ndk.
3. UTP => CTP. ATP + UTP + Ammonia <=> ADP + Orthophosphate + CTP (R00571, EC 6.3.4.2). Catalysed by CTP synthase: pyrG (NK55_10360). Alternatively: ATP + UTP + L-Glutamine + H2O <=> ADP + Orthophosphate + CTP + L-Glutamate (R00573, EC 6.3.4.2). Catalysed by CTP synthase: pyrG.
4. CTP <=> CDP. ATP + CDP <=> ADP + CTP (R00570, EC 2.7.4.6). Catalysed by nucleoside-diphosphate kinase: ndk.

Reaction sequence 3:
1. IMP => N6-(1,2-Dicarboxyethyl)-AMP. GTP + IMP + L-Aspartate <=> GDP + Orthophosphate + N6-(1,2-Dicarboxyethyl)-AMP (R01135, EC 6.3.4.4). Catalysed by adenylosuccinate synthase: purA (NK55_11660).
2. N6-(1,2-Dicarboxyethyl)-AMP => AMP. N6-(1,2-Dicarboxyethyl)-AMP <=> Fumarate + AMP (R01083, EC 4.3.2.2). Catalysed by adenylosuccinate lyase: purB (NK55_05815).
3. AMP <=> ADP. ATP + AMP <=> 2 ADP (R00127, EC 2.7.4.3). Catalysed by adenylate kinase: adk (NK55_09715).
4. ADP <=> ATP. ATP + NDP <=> ADP + Nucleoside triphosphate (R00331, EC 2.7.4.6). Catalysed by nucleoside-diphosphate kinase: ndk.

Reaction sequence 4 (genes listed for only part of it):
1. ADP => dADP. Reaction R02017. No gene is listed for this step.
2. dADP <=> dATP. ATP + dADP <=> ADP + dATP (R01137, EC 2.7.4.6). Catalysed by nucleoside-diphosphate kinase: ndk.
3. New starting compound: GDP => dGDP. Reaction R02019. No gene is listed for this step.
4. dGDP <=> dGTP. ATP + dGDP <=> ADP + dGTP (R01857, EC 2.7.4.6). Catalysed by nucleoside-diphosphate kinase: ndk.
5. New starting compound: CDP => dCDP. Reaction R02024. No gene is listed for this step.
6. dCDP <=> dCTP. ATP + dCDP <=> ADP + dCTP (R02326, EC 2.7.4.6). Catalysed by nucleoside-diphosphate kinase: ndk.
7. New starting compound: UDP <=> dUDP. Reaction R02018. No gene is listed for this step.
8. dUDP <=> dUTP. ATP + dUDP <=> ADP + dUTP (R02331, EC 2.7.4.6). Catalysed by nucleoside-diphosphate kinase: ndk.

Reaction sequence 5 (genes listed for only part of it):
1. AMP => IMP. Reaction R00181. No gene is listed for this step.
2. IMP => Inosine. IMP + H2O <=> Inosine + Orthophosphate (R01126, EC 3.1.3.5). Catalysed by 5'-nucleotidase: NK55_03400; 5'/3'-nucleotidase: surE (NK55_05575).
3. From the substrate of step 1: AMP => Adenosine. AMP + H2O <=> Adenosine + Orthophosphate (R00183, EC 3.1.3.5). Catalysed by 5'-nucleotidase: NK55_03400; 5'/3'-nucleotidase: surE.
4. Adenosine => Inosine. Adenosine + H2O <=> Inosine + Ammonia (R01560, EC 3.5.4.4). Catalysed by adenosine deaminase: NK55_03980; purine-nucleoside/S-methyl-5'-thioadenosine phosphorylase / adenosine deaminase: yfiH (NK55_08130).
5. Inosine <=> Hypoxanthine. Inosine + Orthophosphate <=> Hypoxanthine + alpha-D-Ribose 1-phosphate (R01863, EC 2.4.2.1). Catalysed by purine-nucleoside/S-methyl-5'-thioadenosine phosphorylase / adenosine deaminase: yfiH.
6. Hypoxanthine => Xanthine. Reaction R01768 or R01769. No gene is listed for this step.
7. Xanthine => Urate. Reaction R02103 or R02107. No gene is listed for this step.

Reaction sequence 6 (genes listed for only part of it):
1. GMP => Guanosine. GMP + H2O <=> Guanosine + Orthophosphate (R01227, EC 3.1.3.5). Catalysed by 5'-nucleotidase: NK55_03400; 5'/3'-nucleotidase: surE.
2. Guanosine <=> Guanine. Guanosine + Orthophosphate <=> Guanine + alpha-D-Ribose 1-phosphate (R02147, EC 2.4.2.1). Catalysed by purine-nucleoside/S-methyl-5'-thioadenosine phosphorylase / adenosine deaminase: yfiH.
3. Guanine => Xanthine. Reaction R01676. No gene is listed for this step.
4. Xanthine => Urate. Reaction R02103 or R02107. No gene is listed for this step.

Further reactions:
* dTMP => dTDP. ATP + dTMP <=> ADP + dTDP (R02094, EC 2.7.4.9). Catalysed by dTMP kinase: tmk (NK55_08285).
* dTDP <=> dTTP. ATP + dTDP <=> ADP + dTTP (R02093, EC 2.7.4.6). Catalysed by nucleoside-diphosphate kinase: ndk.
* Adenine <=> AMP. AMP + Diphosphate <=> Adenine + 5-Phospho-alpha-D-ribose 1-diphosphate (R00190, EC 2.4.2.7). Catalysed by adenine phosphoribosyltransferase: apt (NK55_08910).
* dGMP => Deoxyguanosine. dGMP + H2O <=> Deoxyguanosine + Orthophosphate (R01968, EC 3.1.3.5). Catalysed by 5'-nucleotidase: NK55_03400; 5'/3'-nucleotidase: surE.
* dGMP <=> dGDP. ATP + dGMP <=> ADP + dGDP (R02090, EC 2.7.4.8). Catalysed by guanylate kinase: gmk.
* Cytosine => Uracil. Cytosine + H2O <=> Uracil + Ammonia (R00974, EC 3.5.4.1). Catalysed by cytosine/creatinine deaminase: codA (NK55_07130).
* Uracil => UMP. UMP + Diphosphate <=> Uracil + 5-Phospho-alpha-D-ribose 1-diphosphate (R00966, EC 2.4.2.9). Catalysed by uracil phosphoribosyltransferase: upp (NK55_05480); pyrimidine operon attenuation protein / uracil phosphoribosyltransferase: pyrR (NK55_08165).
* UMP => Uridine. UMP + H2O <=> Uridine + Orthophosphate (R00963, EC 3.1.3.5). Catalysed by 5'-nucleotidase: NK55_03400; 5'/3'-nucleotidase: surE.
* CMP => Cytidine. CMP + H2O <=> Cytidine + Orthophosphate (R00511, EC 3.1.3.5). Catalysed by 5'-nucleotidase: NK55_03400; 5'/3'-nucleotidase: surE.
* CMP <=> CDP. ATP + CMP <=> ADP + CDP (R00512, EC 2.7.4.25). Catalysed by pantoate ligase / CMP/dCMP kinase: panC (NK55_00740).
* dUMP => dUDP. ATP + dUMP <=> ADP + dUDP (R02098, EC 2.7.4.9). Catalysed by dTMP kinase: tmk.
* dUMP => Deoxyuridine. dUMP + H2O <=> Deoxyuridine + Orthophosphate (R02102, EC 3.1.3.5). Catalysed by 5'-nucleotidase: NK55_03400; 5'/3'-nucleotidase: surE.
* dCMP => Deoxycytidine. dCMP + H2O <=> Deoxycytidine + Orthophosphate (R01664, EC 3.1.3.5). Catalysed by 5'-nucleotidase: NK55_03400; 5'/3'-nucleotidase: surE.
* dCMP <=> dCDP. ATP + dCMP <=> ADP + dCDP (R01665, EC 2.7.4.25). Catalysed by pantoate ligase / CMP/dCMP kinase: panC.
* dCTP => dUTP. dCTP + H2O <=> dUTP + Ammonia (R02325, EC 3.5.4.13). Catalysed by dCTP deaminase: dcd (NK55_10685).
* dTMP => Thymidine. dTMP + H2O <=> Thymidine + Orthophosphate (R01569, EC 3.1.3.5). Catalysed by 5'-nucleotidase: NK55_03400; 5'/3'-nucleotidase: surE.
* dTTP => dTMP. dTTP + H2O <=> dTMP + Diphosphate (R11323, EC 3.6.1.-). Catalysed by nucleoside triphosphate pyrophosphatase: maf (NK55_03245).
* Adenosine <=> Adenine. Adenosine + Orthophosphate <=> Adenine + alpha-D-Ribose 1-phosphate (R01561, EC 2.4.2.1). Catalysed by purine-nucleoside/S-methyl-5'-thioadenosine phosphorylase / adenosine deaminase: yfiH.
* Xanthosine 5'-phosphate => Xanthosine. Xanthosine 5'-phosphate + H2O <=> Xanthosine + Orthophosphate (R02719, EC 3.1.3.5). Catalysed by 5'-nucleotidase: NK55_03400; 5'/3'-nucleotidase: surE.
* ATP => dATP. dATP + Thioredoxin disulfide + H2O <=> ATP + Thioredoxin (R02014, EC 1.17.4.2). Catalysed by ribonucleotide reductase, class II: nrdJ (NK55_03120).
* GTP => dGTP. dGTP + Thioredoxin disulfide + H2O <=> GTP + Thioredoxin (R02020, EC 1.17.4.2). Catalysed by ribonucleotide reductase, class II: nrdJ.
* UTP => UMP. UTP + H2O <=> UMP + Diphosphate (R00662, EC 3.6.1.-). Catalysed by nucleoside triphosphate pyrophosphatase: maf.
* UTP => dUTP. dUTP + Thioredoxin disulfide + H2O <=> UTP + Thioredoxin (R02023, EC 1.17.4.2). Catalysed by ribonucleotide reductase, class II: nrdJ.
* CTP => CMP. CTP + H2O <=> CMP + Diphosphate (R00515, EC 3.6.1.-). Catalysed by nucleoside triphosphate pyrophosphatase: maf.
* CTP => dCTP. dCTP + Thioredoxin disulfide + H2O <=> CTP + Thioredoxin (R02022, EC 1.17.4.2). Catalysed by ribonucleotide reductase, class II: nrdJ.
* XTP => Xanthosine 5'-phosphate. XTP + H2O <=> Xanthosine 5'-phosphate + Diphosphate (R02720, EC 3.6.1.66). Catalysed by XTP/dITP diphosphohydrolase: rdgB (NK55_05635).
* dIDP <=> dITP. ATP + dIDP <=> ADP + dITP (R03530, EC 2.7.4.6). Catalysed by nucleoside-diphosphate kinase: ndk.
* dITP => 2'-Deoxyinosine 5'-phosphate. dITP + H2O <=> 2'-Deoxyinosine 5'-phosphate + Diphosphate (R03531, EC 3.6.1.66). Catalysed by XTP/dITP diphosphohydrolase: rdgB.
* 2'-Deoxyinosine 5'-phosphate => Deoxyinosine. 2'-Deoxyinosine 5'-phosphate + H2O <=> Deoxyinosine + Orthophosphate (R12958, EC 3.1.3.5). Catalysed by 5'-nucleotidase: NK55_03400; 5'/3'-nucleotidase: surE.
* IDP <=> ITP. ATP + IDP <=> ADP + ITP (R00722, EC 2.7.4.6). Catalysed by nucleoside-diphosphate kinase: ndk.
* dAMP <=> dADP. ATP + dAMP <=> ADP + dADP (R01547, EC 2.7.4.3). Catalysed by adenylate kinase: adk.
* dAMP => Deoxyadenosine. dAMP + H2O <=> Deoxyadenosine + Orthophosphate (R02088, EC 3.1.3.5). Catalysed by 5'-nucleotidase: NK55_03400; 5'/3'-nucleotidase: surE.
* Deoxyadenosine => Deoxyinosine. Deoxyadenosine + H2O <=> Deoxyinosine + Ammonia (R02556, EC 3.5.4.4). Catalysed by adenosine deaminase: NK55_03980.

This pathway is Nucleotide metabolism - Thermosynechococcus sp. NK55.
KEGG pathway thn01232
Class: Pathway map

Modules complete in this genome:
* Adenine ribonucleotide biosynthesis, IMP => ADP,ATP (M00049)
* Guanine ribonucleotide biosynthesis, IMP => GDP,GTP (M00050)
* Pyrimidine ribonucleotide biosynthesis, UMP => UDP/UTP,CDP/CTP (M00052)
